Salmonella_typhimurium_LT2_SEED_model (yw595/SEED): Folate Biosynthesis
Organism: Salmonella enterica subsp. enterica serovar Typhimurium str. LT2
19 reactions and 11 genes.

1. 2-Amino-4-hydroxy-6-(D-erythro-1,2,3-trihydroxypropyl)-7,8-, EC 4.1.2.25
   Dihydroneopterin <=> Glycolaldehyde + 6-hydroxymethyl dihydropterin  (cytosol)
   Genes: peg.3097

2. ATP:2-amino-4-hydroxy-6-hydroxymethyl-7,8-dihydropteridine, EC 2.7.6.3
   ATP + 6-hydroxymethyl dihydropterin <=> AMP + 2-Amino-4-hydroxy-6-hydroxymethyl-7-8-dihydropteridinediphosphate  (cytosol)
   Genes: peg.181

3. 2-Amino-4-hydroxy-6-hydroxymethyl-7,8-dihydropteridine-, EC 2.5.1.15
   ABEE + 2-Amino-4-hydroxy-6-hydroxymethyl-7-8-dihydropteridinediphosphate => PPi + Dihydropteroate  (cytosol)
   Genes: peg.3182

4. 2-Amino-4-hydroxy-6-hydroxymethyl-7,8-dihydropteridine:4-, EC 2.5.1.15
   ABEE + 6-hydroxymethyl dihydropterin <=> H2O + Dihydropteroate  (cytosol)
   Genes: peg.3182

5. 7,8-dihydropteroate:L-glutamate ligase (ADP-forming), EC 6.3.2.17
   ATP + L-Glutamate + Dihydropteroate => ADP + Phosphate + H+ + Dihydrofolate  (cytosol)
   Genes: peg.2288

6. 5,6,7,8-Tetrahydrofolate:NADP+ oxidoreductase, EC 1.5.1.3
   NADP + Tetrahydrofolate <=> NADPH + H+ + Dihydrofolate  (cytosol)
   Genes: peg.86

7. Dihydrofolate:NADP+ oxidoreductase, EC 1.5.1.3
   NADP + Dihydrofolate <=> NADPH + H+ + Folate  (cytosol)
   Genes: peg.86

8. 2'-Deoxyguanosine 5'-triphosphate pyrophosphohydrolase, EC 3.6.1.19
   H2O + dGTP => PPi + dGMP  (cytosol)
   Genes: peg.2850

9. 5,10-Methylenetetrahydrofolate:glycine hydroxymethyltransferase, EC 2.1.2.1
   H2O + Glycine + 5-10-Methylenetetrahydrofolate <=> L-Serine + Tetrahydrofolate  (cytosol)
   Genes: peg.2469

10. Tetrahydrofolate:L-glutamate gamma-ligase (ADP-forming), EC 6.3.2.17
   ATP + L-Glutamate + Tetrahydrofolate => ADP + Phosphate + H+ + THF-L-glutamate  (cytosol)
   Genes: peg.2288

11. XTP pyrophosphohydrolase, EC 3.6.1.19
   H2O + XTP => PPi + XMP  (cytosol)
   Genes: peg.2850

12. 5,10-methylenetetrahydrofolate:NADP+ oxidoreductase, EC 1.5.1.5
   NADP + 5-10-Methylenetetrahydrofolate <=> NADPH + 5-10-Methenyltetrahydrofolate  (cytosol)
   Genes: peg.527

13. chorismate:L-glutamine aminotransferase, EC 2.6.1.85
   L-Glutamine + Chorismate <=> L-Glutamate + ADC  (cytosol)
   Genes: peg.1765

14. 4-amino-4-deoxychorismate pyruvate-lyase, EC 4.1.3.38
   ADC => Pyruvate + H+ + ABEE  (cytosol)
   Genes: peg.1159

15. 2'-Deoxyinosine-5'-triphosphate pyrophosphohydrolase, EC 3.6.1.19
   H2O + dITP => PPi + dIMP  (cytosol)
   Genes: peg.2850

16. Uridine triphosphate pyrophosphohydrolase, EC 3.6.1.8
   H2O + UTP => PPi + UMP  (cytosol)
   Genes: peg.2850

17. dUTP nucleotidohydrolase, EC 3.6.1.23
   H2O + dUTP => PPi + dUMP  (cytosol)
   Genes: (peg.2850) or (peg.3607)

18. Guanosine 5'-triphosphate pyrophosphohydrolase, EC 3.6.1.8
   H2O + GTP => PPi + GMP  (cytosol)
   Genes: peg.2850

19. Inosine 5'-triphosphate pyrophosphohydrolase, EC 3.6.1.8
   H2O + ITP => PPi + IMP  (cytosol)
   Genes: peg.2850